methanofuran biosynthesis in Eubacterium ventriosum ATCC 27560
Subsystem of . (ModelSEED/MicrobiomeNotebooks), a genome-scale metabolic model of Eubacterium ventriosum ATCC 27560. It holds 6 reactions.
The model file names no subsystems; reactions are grouped by the subsystem or pathway that their identifiers have in BiGG, VMH, KEGG or MetaCyc, so a group may be only a fragment of its pathway.

- 2 Glyceraldehyde3-phosphate -> (4-formyl-2-furyl)methyl phosphate + 2 H2O + Phosphate in the cytosol. rxn43971_c0 (EC 4.2.3.153), no gene assigned.
- L-Alanine + (4-formyl-2-furyl)methyl phosphate -> 2-methylamine-furan phosphate + Pyruvate in the cytosol. rxn47122_c0 (EC 2.6.1.108), no gene assigned.
- ATP + H+ + 2-methylamine-furan phosphate -> 5-(aminomethyl)-3-furanmethanol diphosphate + ADP in the cytosol. rxn48557_c0 (EC 2.7.4.31), no gene assigned.
- (2S)-2-azaniumyl-5-{[2-(4-hydroxyphenyl)ethyl]amino}-5-oxopentanoate + 5-(aminomethyl)-3-furanmethanol diphosphate -> PPi + H+ + (2S)-2-azaniumyl-5-{[2-(4-{[5-(azaniumylmethyl)furan-3-yl]methoxy}phenyl)ethyl]amino}-5-oxopentanoate in the cytosol. rxn41725_c0 (EC 2.5.1.131), no gene assigned.
- (2S)-2-azaniumyl-5-{[2-(4-{[5-(azaniumylmethyl)furan-3-yl]methoxy}phenyl)ethyl]amino}-5-oxopentanoate + 2 L-Glutamate -> 2 H2O + methanofuran b in the cytosol. rxn42902_c0, no gene assigned.
- ATP + L-Glutamate + Tyramine -> (2S)-2-azaniumyl-5-{[2-(4-hydroxyphenyl)ethyl]amino}-5-oxopentanoate + ADP + Phosphate + H+ in the cytosol. rxn47516_c0 (EC 6.3.4.24), no gene assigned.